2702.442 (emmamglass/bacterialvaginosis_interactions): Drug metabolism - other enzymes
Organism: Gardnerella vaginalis
6 reactions and 5 genes.
The model file names no subsystems; reactions are grouped by the subsystem or pathway that their identifiers have in BiGG, VMH, KEGG or MetaCyc, so a group may be only a fragment of its pathway.
Gene identifiers with a prefix, such as psyt:DSAG12_03462, appear to be sequence matches in KEGG and can belong to other species.

1. 5-fluorouridine:phosphate alpha-D-ribosyltransferase (rxn11757_c), EC 2.4.2.3
   5-FU + Ribose 1-phosphate → 5-Fluorouridine + Phosphate  (cytosol)
   Genes: psyt:DSAG12_03462

2. 6-Methylthiopurine 5'-Monophosphate Ribonucleotide:Diphosphate Phospho-D-Ribosyltransferase (rxn11766_c), EC 2.4.2.8
   6-Methylmercaptopurine + PRPP ⇌ 6-Methylthioinosine-5'-monophosphate + PPi + H+  (cytosol)
   Genes: gvg:HMPREF0421_20441

3. 6-Thioinosine 5'-Monophosphate:Diphosphate Phospho-D-Ribosyltransferase (rxn11765_c), EC 2.4.2.8
   Mercaptopurine + PRPP ⇌ 6-Thioinosine 5'-monophosphate + PPi + H+  (cytosol)
   Genes: gvg:HMPREF0421_20441

4. 6-thioinosine 5'-monophosphate:NAD+ oxidoreductase (rxn11768_c), EC 1.1.1.205
   6-Thioinosine 5'-monophosphate + H2O + NAD ⇌ 6-Thioxanthine 5'-monophosphate + NADH + H+  (cytosol)
   Genes: gvg:HMPREF0421_20803 or gvg:HMPREF0421_20943

5. 6-Thioxanthine 5'-Monophosphate:L-Glutamine Amido-Ligase (Amp-Forming) (rxn11772_c), EC 6.3.5.2
   H2O + ATP + L-Glutamine + 6-Thioxanthine 5'-monophosphate ⇌ 6-Thioguanosine monophosphate + PPi + AMP + L-Glutamate + 3 H+  (cytosol)
   Genes: gvh:HMPREF9231_0973

6. 6-Thioguanosine Monophosphate:Diphosphate Phospho-D-Ribosyltransferase (rxn11773_c), EC 2.4.2.8
   Thioguanine + PRPP ⇌ PPi + H+ + 6-Thioguanosine monophosphate  (cytosol)
   Genes: gvg:HMPREF0421_20441

Genes: psyt:DSAG12_03462, gvg:HMPREF0421_20803, gvg:HMPREF0421_20943, gvh:HMPREF9231_0973, gvg:HMPREF0421_20441